A KEGG organism pathway
Organism: Bartonella tribocorum CIP 105476 (Prokaryotes > Bacteria > Alphaproteobacteria > Bartonella)
The steps and any description are KEGG's general ones. This genome's genes are matched to them by orthology.

[Reactions]
* 1D-myo-Inositol 3-phosphate => myo-Inositol. 1D-myo-Inositol 3-phosphate + H2O <=> myo-Inositol + Orthophosphate (R01187, EC 3.1.3.25). Catalysed by myo-inositol-1(or 4)-monophosphatase: BT_0292, suhB (BT_2403).
* Inositol 1-phosphate => myo-Inositol. Inositol 1-phosphate + H2O <=> myo-Inositol + Orthophosphate (R01185, EC 3.1.3.25). Catalysed by myo-inositol-1(or 4)-monophosphatase: BT_0292, suhB.
* Glycerone phosphate => D-Glyceraldehyde 3-phosphate. D-Glyceraldehyde 3-phosphate <=> Glycerone phosphate (R01015, EC 5.3.1.1). Catalysed by triosephosphate isomerase (TIM): tpiA (BT_0852).
* myo-Inositol 4-phosphate => myo-Inositol. myo-Inositol 4-phosphate + H2O <=> myo-Inositol + Orthophosphate (R01186, EC 3.1.3.25). Catalysed by myo-inositol-1(or 4)-monophosphatase: BT_0292, suhB.

This pathway is Inositol phosphate metabolism - Bartonella tribocorum CIP 105476.
KEGG pathway btr00562
Class: Metabolism > Carbohydrate metabolism
